Pathway: Novobiocin biosynthesis - Yersinia pestis Z176003
KEGG pathway ypz00401
Organism: Yersinia pestis Z176003 (Prokaryotes > Bacteria > Enterobacteria > Yersinia)
The steps and any description are KEGG's general ones. This genome's genes are matched to them by orthology.
Class: Metabolism > Biosynthesis of other secondary metabolites

Reactions:
- L-Tyrosine <=> 3-(4-Hydroxyphenyl)pyruvate. L-Tyrosine + 2-Oxoglutarate <=> 3-(4-Hydroxyphenyl)pyruvate + L-Glutamate (R00734, EC 2.6.1.1, 2.6.1.57, 2.6.1.9). Catalysed by aspartate aminotransferase: aspC (YPZ3_1287); histidinol-phosphate aminotransferase: hisC (YPZ3_1412); aromatic-amino-acid transaminase: tyrB (YPZ3_0277).
- Prephenate => 3-(4-Hydroxyphenyl)pyruvate. Prephenate + NAD+ <=> 3-(4-Hydroxyphenyl)pyruvate + CO2 + NADH + H+ (R01728, EC 1.3.1.12). Catalysed by chorismate mutase / prephenate dehydrogenase: tyrA (YPZ3_2890).
